One subsystem of PSTv5 (gregmedlock/psy_recon), a genome-scale metabolic model of an organism or community that the file does not name: 12 reactions and 10 genes.
The model file names no subsystems; reactions are grouped by the subsystem or pathway that their identifiers have in BiGG, VMH, KEGG or MetaCyc, so a group may be only a fragment of its pathway.

1. L-histidine carboxy-lyase (histamine-forming), EC 4.1.1.22, 4.1.1.28
   H+ + L-Histidine <=> Histamine + CO2  (cytosol)
   Genes: unknown gene

2. L-histidine ammonia-lyase (urocanate-forming), EC 4.3.1.3
   L-Histidine => Urocanate + NH3  (cytosol)
   Genes: PSPTO_5274

3. 4,5-Dihydro-4-oxo-5-imidazolepropanoate hydro-lyase, EC 4.2.1.49
   H+ + 4-Imidazolone-5-propanoate <=> H2O + Urocanate  (cytosol)
   Genes: PSPTO_5270

4. 4-imidazolone-5-propanoate amidohydrolase, EC 3.5.2.7
   4-Imidazolone-5-propanoate + H2O + H+ => N-Formimino-L-glutamate  (cytosol)
   Genes: PSPTO_5277

5. N-Formimino-L-glutamate iminohydrolase, EC 3.5.3.13
   H2O + N-Formimino-L-glutamate <=> NH3 + N-Formyl-L-glutamate  (cytosol)
   Genes: PSPTO_5171

6. N-Formyl-L-glutamate amidohydrolase, EC 3.5.1.68
   N-Formyl-L-glutamate + H2O <=> Formate + L-Glutamate  (cytosol)
   Genes: PSPTO_5278

7. N-Formimino-L-glutamate formiminohydrolase, EC 3.5.3.8
   Formamide + L-Glutamate => N-Formimino-L-glutamate + H2O  (cytosol)
   Genes: PSPTO_5728

8. 1-(5-phospho-D-ribosyl)-ATP:diphosphate phospho-alpha-D-ribosyl-transferase, EC 2.4.2.17
   ATP + PRPP => Phosphoribosyl-ATP + PPi + H+  (cytosol)
   Genes: PSPTO_4439

9. Phosphoribosyl-ATP pyrophosphohydrolase, EC 3.6.1.31
   H2O + Phosphoribosyl-ATP => Phosphoribosyl-AMP + PPi + 2 H+  (cytosol)
   Genes: PSPTO_5154

10. N-(5'-Phospho-D-ribosylformimino)-5-amino-1- (5''-phospho-D-ribosyl)-4-imidazolecarboxamide ketol-isomerase, EC 5.3.1.16
   phosphoribosylformiminoaicar-phosphate + H+ <=> phosphoribulosylformimino-AICAR-phosphate  (cytosol)
   Genes: PSPTO_5335

11. Imidazole-glycerol-3-phosphate synthase, EC 2.4.2.-, 4.1.3.-, 4.3.2.10
   phosphoribulosylformimino-AICAR-phosphate + L-Glutamine => D-erythro-imidazol-glycerol-phosphate + AICAR + L-Glutamate + 2 H+  (cytosol)
   Genes: PSPTO_5335

12. D-erythro-1-(Imidazol-4-yl)glycerol 3-phosphate hydro-lyase, EC 4.2.1.19
   D-erythro-imidazol-glycerol-phosphate => imidazole acetol-phosphate + H2O  (cytosol)
   Genes: PSPTO_5338

Genes: PSPTO_5278, PSPTO_5274, PSPTO_5728, PSPTO_5171, PSPTO_5277, PSPTO_5335, PSPTO_4439, PSPTO_5154, PSPTO_5270, PSPTO_5338

Subsystem: Histidine metabolism